A KEGG organism pathway
Organism: Halodesulfurarchaeum formicicum HTSR1 (Prokaryotes > Archaea > Methanobacteriota > Halodesulfurarchaeum)
Projected from a reference pathway through KEGG orthologs, so not all of it need apply to this organism.

[Reactions]
* Catechol => 2-Hydroxymuconate semialdehyde. Catechol + Oxygen <=> 2-Hydroxymuconate semialdehyde (R00816, EC 1.13.11.2). Catalysed by catechol 2,3-dioxygenase: HTSR_0290.
* 4-Methylcatechol => 2-Hydroxy-5-methyl-cis,cis-muconic semialdehyde. 4-Methylcatechol + Oxygen <=> 2-Hydroxy-5-methyl-cis,cis-muconic semialdehyde (R05295, EC 1.13.11.2). Catalysed by catechol 2,3-dioxygenase: HTSR_0290.
* 2,3-Dihydroxytoluene => 2-Hydroxy-6-keto-2,4-heptadienoate. 2,3-Dihydroxytoluene + Oxygen <=> 2-Hydroxy-6-keto-2,4-heptadienoate (R04089, EC 1.13.11.2). Catalysed by catechol 2,3-dioxygenase: HTSR_0290.
* Phenol => 4-Hydroxybenzoate. 4-Hydroxybenzoate <=> Phenol + CO2 (R01238, EC 4.1.1.61). Catalysed by flavin prenyltransferase: ubiX (HTSR_1042).
* 3-Vinylcatechol => 2-Hydroxy-6-oxoocta-2,4,7-trienoate. 3-Vinylcatechol + Oxygen <=> 2-Hydroxy-6-oxoocta-2,4,7-trienoate (R05404, EC 1.13.11.2). Catalysed by catechol 2,3-dioxygenase: HTSR_0290.

Name of this pathway: Degradation of aromatic compounds - Halodesulfurarchaeum formicicum HTSR1
KEGG pathway halh01220
Class: Pathway map
